irreversible_cochliobolus_maize_leaf_community (niazchebuet/mazie_CH): Reactions with no subsystem (part 112 of 174)
Organism: an organism or community that the file does not name
3767 reactions and 3447 genes.

2717. Ubiquitin protein-lysine N -ligase (AMP-forming) (R03876[d])
   Protein Lysine + ATP + Ubiquitin -> Protein N-Ubiquityllysine + Diphosphate + AMP  (d)
   Genes: GRMZM2G164358 or GRMZM2G121303 or GRMZM2G164358 or GRMZM2G005365 or GRMZM2G164358 or GRMZM2G461586 or GRMZM2G164358 or GRMZM2G312110 or GRMZM2G164358 or GRMZM2G101852 or GRMZM2G164358 or GRMZM2G124915 or GRMZM2G164358 or GRMZM2G051101 or GRMZM2G164358 or GRMZM2G309063 or GRMZM2G164358 or GRMZM2G146354 or GRMZM2G164358 or GRMZM2G324540 or GRMZM2G164358 or GRMZM2G037698 or GRMZM2G164358 or GRMZM2G149108 or GRMZM2G164358 or GRMZM2G126795 or GRMZM2G164358 or GRMZM2G061624 or GRMZM2G164358 or GRMZM2G135337 or GRMZM2G164358 or GRMZM2G163398 or GRMZM2G164358 or GRMZM2G063931 or GRMZM2G164358 or GRMZM2G070047 or GRMZM2G164358 or GRMZM2G312693 or GRMZM2G164358 or GRMZM2G153924 or GRMZM2G164358 or GRMZM2G103216 or GRMZM2G164358 or GRMZM2G177276 or GRMZM2G164358 or GRMZM2G116919 or GRMZM2G164358 or GRMZM2G453855 or GRMZM2G164358 or GRMZM2G134176 or GRMZM2G164358 or GRMZM2G115828 or GRMZM2G164358 or GRMZM2G015287 or GRMZM2G164358 or GRMZM2G007122 or GRMZM2G164358 or GRMZM2G086088 or GRMZM2G164358 or AC209755.3_FG003 or GRMZM2G164358 or GRMZM2G074479 or GRMZM2G164358 or GRMZM2G007260 or GRMZM2G164358 or GRMZM2G022206 or GRMZM2G164358 or GRMZM2G024910 or GRMZM2G164358 or GRMZM2G161545 or GRMZM2G164358 or GRMZM2G019971 or GRMZM2G164358 or GRMZM2G143210 or GRMZM2G164358 or GRMZM2G468717 or GRMZM2G164358 or GRMZM2G041561 or GRMZM2G164358 or GRMZM2G111818 or GRMZM2G164358 or GRMZM2G057441 or GRMZM2G164358 or GRMZM2G055643 or GRMZM2G164358 or GRMZM2G028183 or GRMZM2G164358 or GRMZM2G341271 or GRMZM2G164358 or GRMZM2G053764 or GRMZM2G164358 or GRMZM2G034622 or GRMZM2G164358 or GRMZM2G075104 or GRMZM2G164358 or GRMZM2G030805 or GRMZM2G121303 or GRMZM2G005365 or GRMZM2G121303 or GRMZM2G461586 or GRMZM2G121303 or GRMZM2G312110 or GRMZM2G121303 or GRMZM2G101852 or GRMZM2G121303 or GRMZM2G124915 or GRMZM2G121303 or GRMZM2G051101 or GRMZM2G121303 or GRMZM2G309063 or GRMZM2G121303 or GRMZM2G146354 or GRMZM2G121303 or GRMZM2G324540 or GRMZM2G121303 or GRMZM2G037698 or GRMZM2G121303 or GRMZM2G149108 or GRMZM2G121303 or GRMZM2G126795 or GRMZM2G121303 or GRMZM2G061624 or GRMZM2G121303 or GRMZM2G135337 or GRMZM2G121303 or GRMZM2G163398 or GRMZM2G121303 or GRMZM2G063931 or GRMZM2G121303 or GRMZM2G070047 or GRMZM2G121303 or GRMZM2G312693 or GRMZM2G121303 or GRMZM2G153924 or GRMZM2G121303 or GRMZM2G103216 or GRMZM2G121303 or GRMZM2G177276 or GRMZM2G121303 or GRMZM2G116919 or GRMZM2G121303 or GRMZM2G453855 or GRMZM2G121303 or GRMZM2G134176 or GRMZM2G121303 or GRMZM2G115828 or GRMZM2G121303 or GRMZM2G015287 or GRMZM2G121303 or GRMZM2G007122 or GRMZM2G121303 or GRMZM2G086088 or GRMZM2G121303 or AC209755.3_FG003 or GRMZM2G121303 or GRMZM2G074479 or GRMZM2G121303 or GRMZM2G007260 or GRMZM2G121303 or GRMZM2G022206 or GRMZM2G121303 or GRMZM2G024910 or GRMZM2G121303 or GRMZM2G161545 or GRMZM2G121303 or GRMZM2G019971 or GRMZM2G121303 or GRMZM2G143210 or GRMZM2G121303 or GRMZM2G468717 or GRMZM2G121303 or GRMZM2G041561 or GRMZM2G121303 or GRMZM2G111818 or GRMZM2G121303 or GRMZM2G057441 or GRMZM2G121303 or GRMZM2G055643 or GRMZM2G121303 or GRMZM2G028183 or GRMZM2G121303 or GRMZM2G341271 or GRMZM2G121303 or GRMZM2G053764 or GRMZM2G121303 or GRMZM2G034622 or GRMZM2G121303 or GRMZM2G075104 or GRMZM2G121303 or GRMZM2G030805 or GRMZM2G005365 or GRMZM2G461586 or GRMZM2G005365 or GRMZM2G312110 or GRMZM2G005365 or GRMZM2G101852 or GRMZM2G005365 or GRMZM2G124915 or GRMZM2G005365 or GRMZM2G051101 or GRMZM2G005365 or GRMZM2G309063 or GRMZM2G005365 or GRMZM2G146354 or GRMZM2G005365 or GRMZM2G324540 or GRMZM2G005365 or GRMZM2G037698 or GRMZM2G005365 or GRMZM2G149108 or GRMZM2G005365 or GRMZM2G126795 or GRMZM2G005365 or GRMZM2G061624 or GRMZM2G005365 or GRMZM2G135337 or GRMZM2G005365 or GRMZM2G163398 or GRMZM2G005365 or GRMZM2G063931 or GRMZM2G005365 or GRMZM2G070047 or GRMZM2G005365 or GRMZM2G312693 or GRMZM2G005365 or GRMZM2G153924 or GRMZM2G005365 or GRMZM2G103216 or GRMZM2G005365 or GRMZM2G177276 or GRMZM2G005365 or GRMZM2G116919 or GRMZM2G005365 or GRMZM2G453855 or GRMZM2G005365 or GRMZM2G134176 or GRMZM2G005365 or GRMZM2G115828 or GRMZM2G005365 or GRMZM2G015287 or GRMZM2G005365 or GRMZM2G007122 or GRMZM2G005365 or GRMZM2G086088 or GRMZM2G005365 or AC209755.3_FG003 or GRMZM2G005365 or GRMZM2G074479 or GRMZM2G005365 or GRMZM2G007260 or GRMZM2G005365 or GRMZM2G022206 or GRMZM2G005365 or GRMZM2G024910 or GRMZM2G005365 or GRMZM2G161545 or GRMZM2G005365 or GRMZM2G019971 or GRMZM2G005365 or GRMZM2G143210 or GRMZM2G005365 or GRMZM2G468717 or GRMZM2G005365 or GRMZM2G041561 or GRMZM2G005365 or GRMZM2G111818 or GRMZM2G005365 or GRMZM2G057441 or GRMZM2G005365 or GRMZM2G055643 or GRMZM2G005365 or GRMZM2G028183 or GRMZM2G005365 or GRMZM2G341271 or GRMZM2G005365 or GRMZM2G053764 or GRMZM2G005365 or GRMZM2G034622 or GRMZM2G005365 or GRMZM2G075104 or GRMZM2G005365 or GRMZM2G030805 or GRMZM2G461586 or GRMZM2G312110 or GRMZM2G461586 or GRMZM2G101852 or GRMZM2G461586 or GRMZM2G124915 or GRMZM2G461586 or GRMZM2G051101 or GRMZM2G461586 or GRMZM2G309063 or GRMZM2G461586 or GRMZM2G146354 or GRMZM2G461586 or GRMZM2G324540 or GRMZM2G461586 or GRMZM2G037698 or GRMZM2G461586 or GRMZM2G149108 or GRMZM2G461586 or GRMZM2G126795 or GRMZM2G461586 or GRMZM2G061624 or GRMZM2G461586 or GRMZM2G135337 or GRMZM2G461586 or GRMZM2G163398 or GRMZM2G461586 or GRMZM2G063931 or GRMZM2G461586 or GRMZM2G070047 or GRMZM2G461586 or GRMZM2G312693 or GRMZM2G461586 or GRMZM2G153924 or GRMZM2G461586 or GRMZM2G103216 or GRMZM2G461586 or GRMZM2G177276 or GRMZM2G461586 or GRMZM2G116919 or GRMZM2G461586 or GRMZM2G453855 or GRMZM2G461586 or GRMZM2G134176 or GRMZM2G461586 or GRMZM2G115828 or GRMZM2G461586 or GRMZM2G015287 or GRMZM2G461586 or GRMZM2G007122 or GRMZM2G461586 or GRMZM2G086088 or GRMZM2G461586 or AC209755.3_FG003 or GRMZM2G461586 or GRMZM2G074479 or GRMZM2G461586 or GRMZM2G007260 or GRMZM2G461586 or GRMZM2G022206 or GRMZM2G461586 or GRMZM2G024910 or GRMZM2G461586 or GRMZM2G161545 or GRMZM2G461586 or GRMZM2G019971 or GRMZM2G461586 or GRMZM2G143210 or GRMZM2G461586 or GRMZM2G468717 or GRMZM2G461586 or GRMZM2G041561 or GRMZM2G461586 or GRMZM2G111818 or GRMZM2G461586 or GRMZM2G057441 or GRMZM2G461586 or GRMZM2G055643 or GRMZM2G461586 or GRMZM2G028183 or GRMZM2G461586 or GRMZM2G341271 or GRMZM2G461586 or GRMZM2G053764 or GRMZM2G461586 or GRMZM2G034622 or GRMZM2G461586 or GRMZM2G075104 or GRMZM2G461586 or GRMZM2G030805 or GRMZM2G312110 or GRMZM2G101852 or GRMZM2G312110 or GRMZM2G124915 or GRMZM2G312110 or GRMZM2G051101 or GRMZM2G312110 or GRMZM2G309063 or GRMZM2G312110 or GRMZM2G146354 or GRMZM2G312110 or GRMZM2G324540 or GRMZM2G312110 or GRMZM2G037698 or GRMZM2G312110 or GRMZM2G149108 or GRMZM2G312110 or GRMZM2G126795 or GRMZM2G312110 or GRMZM2G061624 or GRMZM2G312110 or GRMZM2G135337 or GRMZM2G312110 or GRMZM2G163398 or GRMZM2G312110 or GRMZM2G063931 or GRMZM2G312110 or GRMZM2G070047 or GRMZM2G312110 or GRMZM2G312693 or GRMZM2G312110 or GRMZM2G153924 or GRMZM2G312110 or GRMZM2G103216 or GRMZM2G312110 or GRMZM2G177276 or GRMZM2G312110 or GRMZM2G116919 or GRMZM2G312110 or GRMZM2G453855 or GRMZM2G312110 or GRMZM2G134176 or GRMZM2G312110 or GRMZM2G115828 or GRMZM2G312110 or GRMZM2G015287 or GRMZM2G312110 or GRMZM2G007122 or GRMZM2G312110 or GRMZM2G086088 or GRMZM2G312110 or AC209755.3_FG003 or GRMZM2G312110 or GRMZM2G074479 or GRMZM2G312110 or GRMZM2G007260 or GRMZM2G312110 or GRMZM2G022206 or GRMZM2G312110 or GRMZM2G024910 or GRMZM2G312110 or GRMZM2G161545 or GRMZM2G312110 or GRMZM2G019971 or GRMZM2G312110 or GRMZM2G143210 or GRMZM2G312110 or GRMZM2G468717 or GRMZM2G312110 or GRMZM2G041561 or GRMZM2G312110 or GRMZM2G111818 or GRMZM2G312110 or GRMZM2G057441 or GRMZM2G312110 or GRMZM2G055643 or GRMZM2G312110 or GRMZM2G028183 or GRMZM2G312110 or GRMZM2G341271 or GRMZM2G312110 or GRMZM2G053764 or GRMZM2G312110 or GRMZM2G034622 or GRMZM2G312110 or GRMZM2G075104 or GRMZM2G312110 or GRMZM2G030805 or GRMZM2G101852 or GRMZM2G124915 or GRMZM2G101852 or GRMZM2G051101 or GRMZM2G101852 or GRMZM2G309063 or GRMZM2G101852 or GRMZM2G146354 or GRMZM2G101852 or GRMZM2G324540 or GRMZM2G101852 or GRMZM2G037698 or GRMZM2G101852 or GRMZM2G149108 or GRMZM2G101852 or GRMZM2G126795 or GRMZM2G101852 or GRMZM2G061624 or GRMZM2G101852 or GRMZM2G135337 or GRMZM2G101852 or GRMZM2G163398 or GRMZM2G101852 or GRMZM2G063931 or GRMZM2G101852 or GRMZM2G070047 or GRMZM2G101852 or GRMZM2G312693 or GRMZM2G101852 or GRMZM2G153924 or GRMZM2G101852 or GRMZM2G103216 or GRMZM2G101852 or GRMZM2G177276 or GRMZM2G101852 or GRMZM2G116919 or GRMZM2G101852 or GRMZM2G453855 or GRMZM2G101852 or GRMZM2G134176 or GRMZM2G101852 or GRMZM2G115828 or GRMZM2G101852 or GRMZM2G015287 or GRMZM2G101852 or GRMZM2G007122 or GRMZM2G101852 or GRMZM2G086088 or GRMZM2G101852 or AC209755.3_FG003 or GRMZM2G101852 or GRMZM2G074479 or GRMZM2G101852 or GRMZM2G007260 or GRMZM2G101852 or GRMZM2G022206 or GRMZM2G101852 or GRMZM2G024910 or GRMZM2G101852 or GRMZM2G161545 or GRMZM2G101852 or GRMZM2G019971 or GRMZM2G101852 or GRMZM2G143210 or GRMZM2G101852 or GRMZM2G468717 or GRMZM2G101852 or GRMZM2G041561 or GRMZM2G101852 or GRMZM2G111818 or GRMZM2G101852 or GRMZM2G057441 or GRMZM2G101852 or GRMZM2G055643 or GRMZM2G101852 or GRMZM2G028183 or GRMZM2G101852 or GRMZM2G341271 or GRMZM2G101852 or GRMZM2G053764 or GRMZM2G101852 or GRMZM2G034622 or GRMZM2G101852 or GRMZM2G075104 or GRMZM2G101852 or GRMZM2G030805 or GRMZM2G124915 or GRMZM2G051101 or GRMZM2G124915 or GRMZM2G309063 or GRMZM2G124915 or GRMZM2G146354 or GRMZM2G124915 or GRMZM2G324540 or GRMZM2G124915 or GRMZM2G037698 or GRMZM2G124915 or GRMZM2G149108 or GRMZM2G124915 or GRMZM2G126795 or GRMZM2G124915 or GRMZM2G061624 or GRMZM2G124915 or GRMZM2G135337 or GRMZM2G124915 or GRMZM2G163398 or GRMZM2G124915 or GRMZM2G063931 or GRMZM2G124915 or GRMZM2G070047 or GRMZM2G124915 or GRMZM2G312693 or GRMZM2G124915 or GRMZM2G153924 or GRMZM2G124915 or GRMZM2G103216 or GRMZM2G124915 or GRMZM2G177276 or GRMZM2G124915 or GRMZM2G116919 or GRMZM2G124915 or GRMZM2G453855 or GRMZM2G124915 or GRMZM2G134176 or GRMZM2G124915 or GRMZM2G115828 or GRMZM2G124915 or GRMZM2G015287 or GRMZM2G124915 or GRMZM2G007122 or GRMZM2G124915 or GRMZM2G086088 or GRMZM2G124915 or AC209755.3_FG003 or GRMZM2G124915 or GRMZM2G074479 or GRMZM2G124915 or GRMZM2G007260 or GRMZM2G124915 or GRMZM2G022206 or GRMZM2G124915 or GRMZM2G024910 or GRMZM2G124915 or GRMZM2G161545 or GRMZM2G124915 or GRMZM2G019971 or GRMZM2G124915 or GRMZM2G143210 or GRMZM2G124915 or GRMZM2G468717 or GRMZM2G124915 or GRMZM2G041561 or GRMZM2G124915 or GRMZM2G111818 or GRMZM2G124915 or GRMZM2G057441 or GRMZM2G124915 or GRMZM2G055643 or GRMZM2G124915 or GRMZM2G028183 or GRMZM2G124915 or GRMZM2G341271 or GRMZM2G124915 or GRMZM2G053764 or GRMZM2G124915 or GRMZM2G034622 or GRMZM2G124915 or GRMZM2G075104 or GRMZM2G124915 or GRMZM2G030805 or GRMZM2G051101 or GRMZM2G309063 or GRMZM2G051101 or GRMZM2G146354 or GRMZM2G051101 or GRMZM2G324540 or GRMZM2G051101 or GRMZM2G037698 or GRMZM2G051101 or GRMZM2G149108 or GRMZM2G051101 or GRMZM2G126795 or GRMZM2G051101 or GRMZM2G061624 or GRMZM2G051101 or GRMZM2G135337 or GRMZM2G051101 or GRMZM2G163398 or GRMZM2G051101 or GRMZM2G063931 or GRMZM2G051101 or GRMZM2G070047 or GRMZM2G051101 or GRMZM2G312693 or GRMZM2G051101 or GRMZM2G153924 or GRMZM2G051101 or GRMZM2G103216 or GRMZM2G051101 or GRMZM2G177276 or GRMZM2G051101 or GRMZM2G116919 or GRMZM2G051101 or GRMZM2G453855 or GRMZM2G051101 or GRMZM2G134176 or GRMZM2G051101 or GRMZM2G115828 or GRMZM2G051101 or GRMZM2G015287 or GRMZM2G051101 or GRMZM2G007122 or GRMZM2G051101 or GRMZM2G086088 or GRMZM2G051101 or AC209755.3_FG003 or GRMZM2G051101 or GRMZM2G074479 or GRMZM2G051101 or GRMZM2G007260 or GRMZM2G051101 or GRMZM2G022206 or GRMZM2G051101 or GRMZM2G024910 or GRMZM2G051101 or GRMZM2G161545 or GRMZM2G051101 or GRMZM2G019971 or GRMZM2G051101 or GRMZM2G143210 or GRMZM2G051101 or GRMZM2G468717 or GRMZM2G051101 or GRMZM2G041561 or GRMZM2G051101 or GRMZM2G111818 or GRMZM2G051101 or GRMZM2G057441 or GRMZM2G051101 or GRMZM2G055643 or GRMZM2G051101 or GRMZM2G028183 or GRMZM2G051101 or GRMZM2G341271 or GRMZM2G051101 or GRMZM2G053764 or GRMZM2G051101 or GRMZM2G034622 or GRMZM2G051101 or GRMZM2G075104 or GRMZM2G051101 or GRMZM2G030805 or GRMZM2G309063 or GRMZM2G146354 or GRMZM2G309063 or GRMZM2G324540 or GRMZM2G309063 or GRMZM2G037698 or GRMZM2G309063 or GRMZM2G149108 or GRMZM2G309063 or GRMZM2G126795 or GRMZM2G309063 or GRMZM2G061624 or GRMZM2G309063 or GRMZM2G135337 or GRMZM2G309063 or GRMZM2G163398 or GRMZM2G309063 or GRMZM2G063931 or GRMZM2G309063 or GRMZM2G070047 or GRMZM2G309063 or GRMZM2G312693 or GRMZM2G309063 or GRMZM2G153924 or GRMZM2G309063 or GRMZM2G103216 or GRMZM2G309063 or GRMZM2G177276 or GRMZM2G309063 or GRMZM2G116919 or GRMZM2G309063 or GRMZM2G453855 or GRMZM2G309063 or GRMZM2G134176 or GRMZM2G309063 or GRMZM2G115828 or GRMZM2G309063 or GRMZM2G015287 or GRMZM2G309063 or GRMZM2G007122 or GRMZM2G309063 or GRMZM2G086088 or GRMZM2G309063 or AC209755.3_FG003 or GRMZM2G309063 or GRMZM2G074479 or GRMZM2G309063 or GRMZM2G007260 or GRMZM2G309063 or GRMZM2G022206 or GRMZM2G309063 or GRMZM2G024910 or GRMZM2G309063 or GRMZM2G161545 or GRMZM2G309063 or GRMZM2G019971 or GRMZM2G309063 or GRMZM2G143210 or GRMZM2G309063 or GRMZM2G468717 or GRMZM2G309063 or GRMZM2G041561 or GRMZM2G309063 or GRMZM2G111818 or GRMZM2G309063 or GRMZM2G057441 or GRMZM2G309063 or GRMZM2G055643 or GRMZM2G309063 or GRMZM2G028183 or GRMZM2G309063 or GRMZM2G341271 or GRMZM2G309063 or GRMZM2G053764 or GRMZM2G309063 or GRMZM2G034622 or GRMZM2G309063 or GRMZM2G075104 or GRMZM2G309063 or GRMZM2G030805 or GRMZM2G146354 or GRMZM2G324540 or GRMZM2G146354 or GRMZM2G037698 or GRMZM2G146354 or GRMZM2G149108 or GRMZM2G146354 or GRMZM2G126795 or GRMZM2G146354 or GRMZM2G061624 or GRMZM2G146354 or GRMZM2G135337 or GRMZM2G146354 or GRMZM2G163398 or GRMZM2G146354 or GRMZM2G063931 or GRMZM2G146354 or GRMZM2G070047 or GRMZM2G146354 or GRMZM2G312693 or GRMZM2G146354 or GRMZM2G153924 or GRMZM2G146354 or GRMZM2G103216 or GRMZM2G146354 or GRMZM2G177276 or GRMZM2G146354 or GRMZM2G116919 or GRMZM2G146354 or GRMZM2G453855 or GRMZM2G146354 or GRMZM2G134176 or GRMZM2G146354 or GRMZM2G115828 or GRMZM2G146354 or GRMZM2G015287 or GRMZM2G146354 or GRMZM2G007122 or GRMZM2G146354 or GRMZM2G086088 or GRMZM2G146354 or AC209755.3_FG003 or GRMZM2G146354 or GRMZM2G074479 or GRMZM2G146354 or GRMZM2G007260 or GRMZM2G146354 or GRMZM2G022206 or GRMZM2G146354 or GRMZM2G024910 or GRMZM2G146354 or GRMZM2G161545 or GRMZM2G146354 or GRMZM2G019971 or GRMZM2G146354 or GRMZM2G143210 or GRMZM2G146354 or GRMZM2G468717 or GRMZM2G146354 or GRMZM2G041561 or GRMZM2G146354 or GRMZM2G111818 or GRMZM2G146354 or GRMZM2G057441 or GRMZM2G146354 or GRMZM2G055643 or GRMZM2G146354 or GRMZM2G028183 or GRMZM2G146354 or GRMZM2G341271 or GRMZM2G146354 or GRMZM2G053764 or GRMZM2G146354 or GRMZM2G034622 or GRMZM2G146354 or GRMZM2G075104 or GRMZM2G146354 or GRMZM2G030805 or GRMZM2G324540 or GRMZM2G037698 or GRMZM2G324540 or GRMZM2G149108 or GRMZM2G324540 or GRMZM2G126795 or GRMZM2G324540 or GRMZM2G061624 or GRMZM2G324540 or GRMZM2G135337 or GRMZM2G324540 or GRMZM2G163398 or GRMZM2G324540 or GRMZM2G063931 or GRMZM2G324540 or GRMZM2G070047 or GRMZM2G324540 or GRMZM2G312693 or GRMZM2G324540 or GRMZM2G153924 or GRMZM2G324540 or GRMZM2G103216 or GRMZM2G324540 or GRMZM2G177276 or GRMZM2G324540 or GRMZM2G116919 or GRMZM2G324540 or GRMZM2G453855 or GRMZM2G324540 or GRMZM2G134176 or GRMZM2G324540 or GRMZM2G115828 or GRMZM2G324540 or GRMZM2G015287 or GRMZM2G324540 or GRMZM2G007122 or GRMZM2G324540 or GRMZM2G086088 or GRMZM2G324540 or AC209755.3_FG003 or GRMZM2G324540 or GRMZM2G074479 or GRMZM2G324540 or GRMZM2G007260 or GRMZM2G324540 or GRMZM2G022206 or GRMZM2G324540 or GRMZM2G024910 or GRMZM2G324540 or GRMZM2G161545 or GRMZM2G324540 or GRMZM2G019971 or GRMZM2G324540 or GRMZM2G143210 or GRMZM2G324540 or GRMZM2G468717 or GRMZM2G324540 or GRMZM2G041561 or GRMZM2G324540 or GRMZM2G111818 or GRMZM2G324540 or GRMZM2G057441 or GRMZM2G324540 or GRMZM2G055643 or GRMZM2G324540 or GRMZM2G028183 or GRMZM2G324540 or GRMZM2G341271 or GRMZM2G324540 or GRMZM2G053764 or GRMZM2G324540 or GRMZM2G034622 or GRMZM2G324540 or GRMZM2G075104 or GRMZM2G324540 or GRMZM2G030805 or GRMZM2G037698 or GRMZM2G149108 or GRMZM2G037698 or GRMZM2G126795 or GRMZM2G037698 or GRMZM2G061624 or GRMZM2G037698 or GRMZM2G135337 or GRMZM2G037698 or GRMZM2G163398 or GRMZM2G037698 or GRMZM2G063931 or GRMZM2G037698 or GRMZM2G070047 or GRMZM2G037698 or GRMZM2G312693 or GRMZM2G037698 or GRMZM2G153924 or GRMZM2G037698 or GRMZM2G103216 or GRMZM2G037698 or GRMZM2G177276 or GRMZM2G037698 or GRMZM2G116919 or GRMZM2G037698 or GRMZM2G453855 or GRMZM2G037698 or GRMZM2G134176 or GRMZM2G037698 or GRMZM2G115828 or GRMZM2G037698 or GRMZM2G015287 or GRMZM2G037698 or GRMZM2G007122 or GRMZM2G037698 or GRMZM2G086088 or GRMZM2G037698 or AC209755.3_FG003 or GRMZM2G037698 or GRMZM2G074479 or GRMZM2G037698 or GRMZM2G007260 or GRMZM2G037698 or GRMZM2G022206 or GRMZM2G037698 or GRMZM2G024910 or GRMZM2G037698 or GRMZM2G161545 or GRMZM2G037698 or GRMZM2G019971 or GRMZM2G037698 or GRMZM2G143210 or GRMZM2G037698 or GRMZM2G468717 or GRMZM2G037698 or GRMZM2G041561 or GRMZM2G037698 or GRMZM2G111818 or GRMZM2G037698 or GRMZM2G057441 or GRMZM2G037698 or GRMZM2G055643 or GRMZM2G037698 or GRMZM2G028183 or GRMZM2G037698 or GRMZM2G341271 or GRMZM2G037698 or GRMZM2G053764 or GRMZM2G037698 or GRMZM2G034622 or GRMZM2G037698 or GRMZM2G075104 or GRMZM2G037698 or GRMZM2G030805 or GRMZM2G149108 or GRMZM2G126795 or GRMZM2G149108 or GRMZM2G061624 or GRMZM2G149108 or GRMZM2G135337 or GRMZM2G149108 or GRMZM2G163398 or GRMZM2G149108 or GRMZM2G063931 or GRMZM2G149108 or GRMZM2G070047 or GRMZM2G149108 or GRMZM2G312693 or GRMZM2G149108 or GRMZM2G153924 or GRMZM2G149108 or GRMZM2G103216 or GRMZM2G149108 or GRMZM2G177276 or GRMZM2G149108 or GRMZM2G116919 or GRMZM2G149108 or GRMZM2G453855 or GRMZM2G149108 or GRMZM2G134176 or GRMZM2G149108 or GRMZM2G115828 or GRMZM2G149108 or GRMZM2G015287 or GRMZM2G149108 or GRMZM2G007122 or GRMZM2G149108 or GRMZM2G086088 or GRMZM2G149108 or AC209755.3_FG003 or GRMZM2G149108 or GRMZM2G074479 or GRMZM2G149108 or GRMZM2G007260 or GRMZM2G149108 or GRMZM2G022206 or GRMZM2G149108 or GRMZM2G024910 or GRMZM2G149108 or GRMZM2G161545 or GRMZM2G149108 or GRMZM2G019971 or GRMZM2G149108 or GRMZM2G143210 or GRMZM2G149108 or GRMZM2G468717 or GRMZM2G149108 or GRMZM2G041561 or GRMZM2G149108 or GRMZM2G111818 or GRMZM2G149108 or GRMZM2G057441 or GRMZM2G149108 or GRMZM2G055643 or GRMZM2G149108 or GRMZM2G028183 or GRMZM2G149108 or GRMZM2G341271 or GRMZM2G149108 or GRMZM2G053764 or GRMZM2G149108 or GRMZM2G034622 or GRMZM2G149108 or GRMZM2G075104 or GRMZM2G149108 or GRMZM2G030805 or GRMZM2G126795 or GRMZM2G061624 or GRMZM2G126795 or GRMZM2G135337 or GRMZM2G126795 or GRMZM2G163398 or GRMZM2G126795 or GRMZM2G063931 or GRMZM2G126795 or GRMZM2G070047 or GRMZM2G126795 or GRMZM2G312693 or GRMZM2G126795 or GRMZM2G153924 or GRMZM2G126795 or GRMZM2G103216 or GRMZM2G126795 or GRMZM2G177276 or GRMZM2G126795 or GRMZM2G116919 or GRMZM2G126795 or GRMZM2G453855 or GRMZM2G126795 or GRMZM2G134176 or GRMZM2G126795 or GRMZM2G115828 or GRMZM2G126795 or GRMZM2G015287 or GRMZM2G126795 or GRMZM2G007122 or GRMZM2G126795 or GRMZM2G086088 or GRMZM2G126795 or AC209755.3_FG003 or GRMZM2G126795 or GRMZM2G074479 or GRMZM2G126795 or GRMZM2G007260 or GRMZM2G126795 or GRMZM2G022206 or GRMZM2G126795 or GRMZM2G024910 or GRMZM2G126795 or GRMZM2G161545 or GRMZM2G126795 or GRMZM2G019971 or GRMZM2G126795 or GRMZM2G143210 or GRMZM2G126795 or GRMZM2G468717 or GRMZM2G126795 or GRMZM2G041561 or GRMZM2G126795 or GRMZM2G111818 or GRMZM2G126795 or GRMZM2G057441 or GRMZM2G126795 or GRMZM2G055643 or GRMZM2G126795 or GRMZM2G028183 or GRMZM2G126795 or GRMZM2G341271 or GRMZM2G126795 or GRMZM2G053764 or GRMZM2G126795 or GRMZM2G034622 or GRMZM2G126795 or GRMZM2G075104 or GRMZM2G126795 or GRMZM2G030805 or GRMZM2G061624 or GRMZM2G135337 or GRMZM2G061624 or GRMZM2G163398 or GRMZM2G061624 or GRMZM2G063931 or GRMZM2G061624 or GRMZM2G070047 or GRMZM2G061624 or GRMZM2G312693 or GRMZM2G061624 or GRMZM2G153924 or GRMZM2G061624 or GRMZM2G103216 or GRMZM2G061624 or GRMZM2G177276 or GRMZM2G061624 or GRMZM2G116919 or GRMZM2G061624 or GRMZM2G453855 or GRMZM2G061624 or GRMZM2G134176 or GRMZM2G061624 or GRMZM2G115828 or GRMZM2G061624 or GRMZM2G015287 or GRMZM2G061624 or GRMZM2G007122 or GRMZM2G061624 or GRMZM2G086088 or GRMZM2G061624 or AC209755.3_FG003 or GRMZM2G061624 or GRMZM2G074479 or GRMZM2G061624 or GRMZM2G007260 or GRMZM2G061624 or GRMZM2G022206 or GRMZM2G061624 or GRMZM2G024910 or GRMZM2G061624 or GRMZM2G161545 or GRMZM2G061624 or GRMZM2G019971 or GRMZM2G061624 or GRMZM2G143210 or GRMZM2G061624 or GRMZM2G468717 or GRMZM2G061624 or GRMZM2G041561 or GRMZM2G061624 or GRMZM2G111818 or GRMZM2G061624 or GRMZM2G057441 or GRMZM2G061624 or GRMZM2G055643 or GRMZM2G061624 or GRMZM2G028183 or GRMZM2G061624 or GRMZM2G341271 or GRMZM2G061624 or GRMZM2G053764 or GRMZM2G061624 or GRMZM2G034622 or GRMZM2G061624 or GRMZM2G075104 or GRMZM2G061624 or GRMZM2G030805 or GRMZM2G135337 or GRMZM2G163398 or GRMZM2G135337 or GRMZM2G063931 or GRMZM2G135337 or GRMZM2G070047 or GRMZM2G135337 or GRMZM2G312693 or GRMZM2G135337 or GRMZM2G153924 or GRMZM2G135337 or GRMZM2G103216 or GRMZM2G135337 or GRMZM2G177276 or GRMZM2G135337 or GRMZM2G116919 or GRMZM2G135337 or GRMZM2G453855 or GRMZM2G135337 or GRMZM2G134176 or GRMZM2G135337 or GRMZM2G115828 or GRMZM2G135337 or GRMZM2G015287 or GRMZM2G135337 or GRMZM2G007122 or GRMZM2G135337 or GRMZM2G086088 or GRMZM2G135337 or AC209755.3_FG003 or GRMZM2G135337 or GRMZM2G074479 or GRMZM2G135337 or GRMZM2G007260 or GRMZM2G135337 or GRMZM2G022206 or GRMZM2G135337 or GRMZM2G024910 or GRMZM2G135337 or GRMZM2G161545 or GRMZM2G135337 or GRMZM2G019971 or GRMZM2G135337 or GRMZM2G143210 or GRMZM2G135337 or GRMZM2G468717 or GRMZM2G135337 or GRMZM2G041561 or GRMZM2G135337 or GRMZM2G111818 or GRMZM2G135337 or GRMZM2G057441 or GRMZM2G135337 or GRMZM2G055643 or GRMZM2G135337 or GRMZM2G028183 or GRMZM2G135337 or GRMZM2G341271 or GRMZM2G135337 or GRMZM2G053764 or GRMZM2G135337 or GRMZM2G034622 or GRMZM2G135337 or GRMZM2G075104 or GRMZM2G135337 or GRMZM2G030805 or GRMZM2G163398 or GRMZM2G063931 or GRMZM2G163398 or GRMZM2G070047 or GRMZM2G163398 or GRMZM2G312693 or GRMZM2G163398 or GRMZM2G153924 or GRMZM2G163398 or GRMZM2G103216 or GRMZM2G163398 or GRMZM2G177276 or GRMZM2G163398 or GRMZM2G116919 or GRMZM2G163398 or GRMZM2G453855 or GRMZM2G163398 or GRMZM2G134176 or GRMZM2G163398 or GRMZM2G115828 or GRMZM2G163398 or GRMZM2G015287 or GRMZM2G163398 or GRMZM2G007122 or GRMZM2G163398 or GRMZM2G086088 or GRMZM2G163398 or AC209755.3_FG003 or GRMZM2G163398 or GRMZM2G074479 or GRMZM2G163398 or GRMZM2G007260 or GRMZM2G163398 or GRMZM2G022206 or GRMZM2G163398 or GRMZM2G024910 or GRMZM2G163398 or GRMZM2G161545 or GRMZM2G163398 or GRMZM2G019971 or GRMZM2G163398 or GRMZM2G143210 or GRMZM2G163398 or GRMZM2G468717 or GRMZM2G163398 or GRMZM2G041561 or GRMZM2G163398 or GRMZM2G111818 or GRMZM2G163398 or GRMZM2G057441 or GRMZM2G163398 or GRMZM2G055643 or GRMZM2G163398 or GRMZM2G028183 or GRMZM2G163398 or GRMZM2G341271 or GRMZM2G163398 or GRMZM2G053764 or GRMZM2G163398 or GRMZM2G034622 or GRMZM2G163398 or GRMZM2G075104 or GRMZM2G163398 or GRMZM2G030805 or GRMZM2G063931 or GRMZM2G070047 or GRMZM2G063931 or GRMZM2G312693 or GRMZM2G063931 or GRMZM2G153924 or GRMZM2G063931 or GRMZM2G103216 or GRMZM2G063931 or GRMZM2G177276 or GRMZM2G063931 or GRMZM2G116919 or GRMZM2G063931 or GRMZM2G453855 or GRMZM2G063931 or GRMZM2G134176 or GRMZM2G063931 or GRMZM2G115828 or GRMZM2G063931 or GRMZM2G015287 or GRMZM2G063931 or GRMZM2G007122 or GRMZM2G063931 or GRMZM2G086088 or GRMZM2G063931 or AC209755.3_FG003 or GRMZM2G063931 or GRMZM2G074479 or GRMZM2G063931 or GRMZM2G007260 or GRMZM2G063931 or GRMZM2G022206 or GRMZM2G063931 or GRMZM2G024910 or GRMZM2G063931 or GRMZM2G161545 or GRMZM2G063931 or GRMZM2G019971 or GRMZM2G063931 or GRMZM2G143210 or GRMZM2G063931 or GRMZM2G468717 or GRMZM2G063931 or GRMZM2G041561 or GRMZM2G063931 or GRMZM2G111818 or GRMZM2G063931 or GRMZM2G057441 or GRMZM2G063931 or GRMZM2G055643 or GRMZM2G063931 or GRMZM2G028183 or GRMZM2G063931 or GRMZM2G341271 or GRMZM2G063931 or GRMZM2G053764 or GRMZM2G063931 or GRMZM2G034622 or GRMZM2G063931 or GRMZM2G075104 or GRMZM2G063931 or GRMZM2G030805 or GRMZM2G070047 or GRMZM2G312693 or GRMZM2G070047 or GRMZM2G153924 or GRMZM2G070047 or GRMZM2G103216 or GRMZM2G070047 or GRMZM2G177276 or GRMZM2G070047 or GRMZM2G116919 or GRMZM2G070047 or GRMZM2G453855 or GRMZM2G070047 or GRMZM2G134176 or GRMZM2G070047 or GRMZM2G115828 or GRMZM2G070047 or GRMZM2G015287 or GRMZM2G070047 or GRMZM2G007122 or GRMZM2G070047 or GRMZM2G086088 or GRMZM2G070047 or AC209755.3_FG003 or GRMZM2G070047 or GRMZM2G074479 or GRMZM2G070047 or GRMZM2G007260 or GRMZM2G070047 or GRMZM2G022206 or GRMZM2G070047 or GRMZM2G024910 or GRMZM2G070047 or GRMZM2G161545 or GRMZM2G070047 or GRMZM2G019971 or GRMZM2G070047 or GRMZM2G143210 or GRMZM2G070047 or GRMZM2G468717 or GRMZM2G070047 or GRMZM2G041561 or GRMZM2G070047 or GRMZM2G111818 or GRMZM2G070047 or GRMZM2G057441 or GRMZM2G070047 or GRMZM2G055643 or GRMZM2G070047 or GRMZM2G028183 or GRMZM2G070047 or GRMZM2G341271 or GRMZM2G070047 or GRMZM2G053764 or GRMZM2G070047 or GRMZM2G034622 or GRMZM2G070047 or GRMZM2G075104 or GRMZM2G070047 or GRMZM2G030805 or GRMZM2G312693 or GRMZM2G153924 or GRMZM2G312693 or GRMZM2G103216 or GRMZM2G312693 or GRMZM2G177276 or GRMZM2G312693 or GRMZM2G116919 or GRMZM2G312693 or GRMZM2G453855 or GRMZM2G312693 or GRMZM2G134176 or GRMZM2G312693 or GRMZM2G115828 or GRMZM2G312693 or GRMZM2G015287 or GRMZM2G312693 or GRMZM2G007122 or GRMZM2G312693 or GRMZM2G086088 or GRMZM2G312693 or AC209755.3_FG003 or GRMZM2G312693 or GRMZM2G074479 or GRMZM2G312693 or GRMZM2G007260 or GRMZM2G312693 or GRMZM2G022206 or GRMZM2G312693 or GRMZM2G024910 or GRMZM2G312693 or GRMZM2G161545 or GRMZM2G312693 or GRMZM2G019971 or GRMZM2G312693 or GRMZM2G143210 or GRMZM2G312693 or GRMZM2G468717 or GRMZM2G312693 or GRMZM2G041561 or GRMZM2G312693 or GRMZM2G111818 or GRMZM2G312693 or GRMZM2G057441 or GRMZM2G312693 or GRMZM2G055643 or GRMZM2G312693 or GRMZM2G028183 or GRMZM2G312693 or GRMZM2G341271 or GRMZM2G312693 or GRMZM2G053764 or GRMZM2G312693 or GRMZM2G034622 or GRMZM2G312693 or GRMZM2G075104 or GRMZM2G312693 or GRMZM2G030805 or GRMZM2G153924 or GRMZM2G103216 or GRMZM2G153924 or GRMZM2G177276 or GRMZM2G153924 or GRMZM2G116919 or GRMZM2G153924 or GRMZM2G453855 or GRMZM2G153924 or GRMZM2G134176 or GRMZM2G153924 or GRMZM2G115828 or GRMZM2G153924 or GRMZM2G015287 or GRMZM2G153924 or GRMZM2G007122 or GRMZM2G153924 or GRMZM2G086088 or GRMZM2G153924 or AC209755.3_FG003 or GRMZM2G153924 or GRMZM2G074479 or GRMZM2G153924 or GRMZM2G007260 or GRMZM2G153924 or GRMZM2G022206 or GRMZM2G153924 or GRMZM2G024910 or GRMZM2G153924 or GRMZM2G161545 or GRMZM2G153924 or GRMZM2G019971 or GRMZM2G153924 or GRMZM2G143210 or GRMZM2G153924 or GRMZM2G468717 or GRMZM2G153924 or GRMZM2G041561 or GRMZM2G153924 or GRMZM2G111818 or GRMZM2G153924 or GRMZM2G057441 or GRMZM2G153924 or GRMZM2G055643 or GRMZM2G153924 or GRMZM2G028183 or GRMZM2G153924 or GRMZM2G341271 or GRMZM2G153924 or GRMZM2G053764 or GRMZM2G153924 or GRMZM2G034622 or GRMZM2G153924 or GRMZM2G075104 or GRMZM2G153924 or GRMZM2G030805 or GRMZM2G103216 or GRMZM2G177276 or GRMZM2G103216 or GRMZM2G116919 or GRMZM2G103216 or GRMZM2G453855 or GRMZM2G103216 or GRMZM2G134176 or GRMZM2G103216 or GRMZM2G115828 or GRMZM2G103216 or GRMZM2G015287 or GRMZM2G103216 or GRMZM2G007122 or GRMZM2G103216 or GRMZM2G086088 or GRMZM2G103216 or AC209755.3_FG003 or GRMZM2G103216 or GRMZM2G074479 or GRMZM2G103216 or GRMZM2G007260 or GRMZM2G103216 or GRMZM2G022206 or GRMZM2G103216 or GRMZM2G024910 or GRMZM2G103216 or GRMZM2G161545 or GRMZM2G103216 or GRMZM2G019971 or GRMZM2G103216 or GRMZM2G143210 or GRMZM2G103216 or GRMZM2G468717 or GRMZM2G103216 or GRMZM2G041561 or GRMZM2G103216 or GRMZM2G111818 or GRMZM2G103216 or GRMZM2G057441 or GRMZM2G103216 or GRMZM2G055643 or GRMZM2G103216 or GRMZM2G028183 or GRMZM2G103216 or GRMZM2G341271 or GRMZM2G103216 or GRMZM2G053764 or GRMZM2G103216 or GRMZM2G034622 or GRMZM2G103216 or GRMZM2G075104 or GRMZM2G103216 or GRMZM2G030805 or GRMZM2G177276 or GRMZM2G116919 or GRMZM2G177276 or GRMZM2G453855 or GRMZM2G177276 or GRMZM2G134176 or GRMZM2G177276 or GRMZM2G115828 or GRMZM2G177276 or GRMZM2G015287 or GRMZM2G177276 or GRMZM2G007122 or GRMZM2G177276 or GRMZM2G086088 or GRMZM2G177276 or AC209755.3_FG003 or GRMZM2G177276 or GRMZM2G074479 or GRMZM2G177276 or GRMZM2G007260 or GRMZM2G177276 or GRMZM2G022206 or GRMZM2G177276 or GRMZM2G024910 or GRMZM2G177276 or GRMZM2G161545 or GRMZM2G177276 or GRMZM2G019971 or GRMZM2G177276 or GRMZM2G143210 or GRMZM2G177276 or GRMZM2G468717 or GRMZM2G177276 or GRMZM2G041561 or GRMZM2G177276 or GRMZM2G111818 or GRMZM2G177276 or GRMZM2G057441 or GRMZM2G177276 or GRMZM2G055643 or GRMZM2G177276 or GRMZM2G028183 or GRMZM2G177276 or GRMZM2G341271 or GRMZM2G177276 or GRMZM2G053764 or GRMZM2G177276 or GRMZM2G034622 or GRMZM2G177276 or GRMZM2G075104 or GRMZM2G177276 or GRMZM2G030805 or GRMZM2G116919 or GRMZM2G453855 or GRMZM2G116919 or GRMZM2G134176 or GRMZM2G116919 or GRMZM2G115828 or GRMZM2G116919 or GRMZM2G015287 or GRMZM2G116919 or GRMZM2G007122 or GRMZM2G116919 or GRMZM2G086088 or GRMZM2G116919 or AC209755.3_FG003 or GRMZM2G116919 or GRMZM2G074479 or GRMZM2G116919 or GRMZM2G007260 or GRMZM2G116919 or GRMZM2G022206 or GRMZM2G116919 or GRMZM2G024910 or GRMZM2G116919 or GRMZM2G161545 or GRMZM2G116919 or GRMZM2G019971 or GRMZM2G116919 or GRMZM2G143210 or GRMZM2G116919 or GRMZM2G468717 or GRMZM2G116919 or GRMZM2G041561 or GRMZM2G116919 or GRMZM2G111818 or GRMZM2G116919 or GRMZM2G057441 or GRMZM2G116919 or GRMZM2G055643 or GRMZM2G116919 or GRMZM2G028183 or GRMZM2G116919 or GRMZM2G341271 or GRMZM2G116919 or GRMZM2G053764 or GRMZM2G116919 or GRMZM2G034622 or GRMZM2G116919 or GRMZM2G075104 or

(continued) GRMZM2G116919 or GRMZM2G030805 or GRMZM2G453855 or GRMZM2G134176 or GRMZM2G453855 or GRMZM2G115828 or GRMZM2G453855 or GRMZM2G015287 or GRMZM2G453855 or GRMZM2G007122 or GRMZM2G453855 or GRMZM2G086088 or GRMZM2G453855 or AC209755.3_FG003 or GRMZM2G453855 or GRMZM2G074479 or GRMZM2G453855 or GRMZM2G007260 or GRMZM2G453855 or GRMZM2G022206 or GRMZM2G453855 or GRMZM2G024910 or GRMZM2G453855 or GRMZM2G161545 or GRMZM2G453855 or GRMZM2G019971 or GRMZM2G453855 or GRMZM2G143210 or GRMZM2G453855 or GRMZM2G468717 or GRMZM2G453855 or GRMZM2G041561 or GRMZM2G453855 or GRMZM2G111818 or GRMZM2G453855 or GRMZM2G057441 or GRMZM2G453855 or GRMZM2G055643 or GRMZM2G453855 or GRMZM2G028183 or GRMZM2G453855 or GRMZM2G341271 or GRMZM2G453855 or GRMZM2G053764 or GRMZM2G453855 or GRMZM2G034622 or GRMZM2G453855 or GRMZM2G075104 or GRMZM2G453855 or GRMZM2G030805 or GRMZM2G134176 or GRMZM2G115828 or GRMZM2G134176 or GRMZM2G015287 or GRMZM2G134176 or GRMZM2G007122 or GRMZM2G134176 or GRMZM2G086088 or GRMZM2G134176 or AC209755.3_FG003 or GRMZM2G134176 or GRMZM2G074479 or GRMZM2G134176 or GRMZM2G007260 or GRMZM2G134176

2718. Cyanoglycoside glucohydrolase (R04949[p])
   H2O + Cyanoglycoside -> Alpha-Glucose + Cyanohydrin  (compartment p)
   Genes: GRMZM2G146192 or GRMZM2G015804 or GRMZM2G146192 or GRMZM2G426467 or GRMZM2G146192 or AC234160.1_FG003 or GRMZM2G146192 or GRMZM2G115065 or GRMZM2G015804 or GRMZM2G426467 or GRMZM2G015804 or AC234160.1_FG003 or GRMZM2G015804 or GRMZM2G115065 or GRMZM2G426467 or AC234160.1_FG003 or GRMZM2G426467 or GRMZM2G115065 or AC234160.1_FG003 or GRMZM2G115065

2719. nitrile,NADPH oxygen oxidoreductase (rev) (R02829[p]_REV)
   H2O + NADP + Cyanohydrin -> H+ + NADPH + Oxygen + Nitrile  (compartment p)
   Genes: GRMZM2G141383

2720. nitrile,NADPH oxygen oxidoreductase (fwd) (R02829[p]_FWD)
   H+ + NADPH + Oxygen + Nitrile -> H2O + NADP + Cyanohydrin  (compartment p)
   Genes: GRMZM2G141383

2721. UDPglucose (S)-4-hydroxymandelonitrile beta-D-glucosyltransferase (fwd) (R04948[p]_FWD)
   UDP-Glucose + Cyanohydrin -> Cyanoglycoside + UDP  (compartment p)
   Genes: GRMZM2G083130

2722. UDPglucose (S)-4-hydroxymandelonitrile beta-D-glucosyltransferase (rev) (R04948[p]_REV)
   Cyanoglycoside + UDP -> UDP-Glucose + Cyanohydrin  (compartment p)
   Genes: GRMZM2G083130

2723. Cyanoglycoside glucohydrolase (R04949[q])
   H2O + Cyanoglycoside -> Alpha-Glucose + Cyanohydrin  (q)
   Genes: GRMZM2G146192 or GRMZM2G015804 or GRMZM2G146192 or GRMZM2G426467 or GRMZM2G146192 or AC234160.1_FG003 or GRMZM2G146192 or GRMZM2G115065 or GRMZM2G015804 or GRMZM2G426467 or GRMZM2G015804 or AC234160.1_FG003 or GRMZM2G015804 or GRMZM2G115065 or GRMZM2G426467 or AC234160.1_FG003 or GRMZM2G426467 or GRMZM2G115065 or AC234160.1_FG003 or GRMZM2G115065

2724. nitrile,NADPH oxygen oxidoreductase (rev) (R02829[q]_REV)
   H2O + NADP + Cyanohydrin -> H+ + NADPH + Oxygen + Nitrile  (q)
   Genes: GRMZM2G141383

2725. nitrile,NADPH oxygen oxidoreductase (fwd) (R02829[q]_FWD)
   H+ + NADPH + Oxygen + Nitrile -> H2O + NADP + Cyanohydrin  (q)
   Genes: GRMZM2G141383

2726. UDPglucose (S)-4-hydroxymandelonitrile beta-D-glucosyltransferase (fwd) (R04948[q]_FWD)
   UDP-Glucose + Cyanohydrin -> Cyanoglycoside + UDP  (q)
   Genes: GRMZM2G083130

2727. UDPglucose (S)-4-hydroxymandelonitrile beta-D-glucosyltransferase (rev) (R04948[q]_REV)
   Cyanoglycoside + UDP -> UDP-Glucose + Cyanohydrin  (q)
   Genes: GRMZM2G083130

2728. Lactoylglutathione lyase (glyoxylase I) (fwd) (r67_FWD)
   Methylglyoxal + Glutathione -> S-D-Lactoylglutathione  (cytosol)
   Genes: 369669

2729. Lactoylglutathione lyase (glyoxylase I) (rev) (r67_REV)
   S-D-Lactoylglutathione -> Methylglyoxal + Glutathione  (cytosol)
   Genes: 369669

2730. Ketopantoate reductase (2-dehydropantoate 2-reductase) (fwd) (r98_FWD)
   2-Dehydropantoate + NADPH -> (R)-Pantoate + NADP+  (cytosol)
   Genes: 204389

2731. Ketopantoate reductase (2-dehydropantoate 2-reductase) (rev) (r98_REV)
   (R)-Pantoate + NADP+ -> 2-Dehydropantoate + NADPH  (cytosol)
   Genes: 204389

2732. Glycerol dehydrogenase (fwd) (r136_FWD)
   D-Erythrose + NADPH -> Erythritol + NADP+  (cytosol)

2733. Glycerol dehydrogenase (rev) (r136_REV)
   Erythritol + NADP+ -> D-Erythrose + NADPH  (cytosol)

2734. D-Ribose reductase (fwd) (r158_FWD)
   NADPH + D-Ribose -> Ribitol + NADP+  (cytosol)

2735. D-Ribose reductase (rev) (r158_REV)
   Ribitol + NADP+ -> NADPH + D-Ribose  (cytosol)

2736. Ribitol dehydrogenase (fwd) (r160_FWD)
   NADP+ + Ribitol -> D-Ribulose + NADPH  (cytosol)

2737. Ribitol dehydrogenase (rev) (r160_REV)
   D-Ribulose + NADPH -> NADP+ + Ribitol  (cytosol)

2738. Ribulose reductase (NAD) (fwd) (r162b_FWD)
   NADH + D-Ribulose -> D-Arabitol + NAD+  (cytosol)

2739. Ribulose reductase (NAD) (rev) (r162b_REV)
   D-Arabitol + NAD+ -> NADH + D-Ribulose  (cytosol)

2740. Sorbitol (glucitol) dehydrogenase (NAD+) (fwd) (r197_FWD)
   D-Sorbitol + NAD+ -> D-Fructose + NADH  (cytosol)

2741. Sorbitol (glucitol) dehydrogenase (NAD+) (rev) (r197_REV)
   D-Fructose + NADH -> D-Sorbitol + NAD+  (cytosol)

2742. UDP-N-acetylglucosamine 4-epimerase (fwd) (r220_FWD)
   UDP-N-acetyl-D-glucosamine -> UDP-N-acetyl-D-galactosamine  (cytosol)

2743. UDP-N-acetylglucosamine 4-epimerase (rev) (r220_REV)
   UDP-N-acetyl-D-galactosamine -> UDP-N-acetyl-D-glucosamine  (cytosol)

2744. 1-(5-phosphoribosyl)-5-[(5-phosphoribosylamino)methylideneamino]imidazole-4-carboxamide isomerase (fwd) (r320_FWD)
   5-(5-Phospho-D-ribosylaminoformimino)-1-(5-phosphoribosyl)-imidazole-4-carboxamide -> N-(5'-Phospho-D-1'-ribulosylformimino)-5-amino-1-(5''-phospho-D-ribosyl)-4-imidazolecarboxamide  (cytosol)
   Genes: 220639

2745. 1-(5-phosphoribosyl)-5-[(5-phosphoribosylamino)methylideneamino]imidazole-4-carboxamide isomerase (rev) (r320_REV)
   N-(5'-Phospho-D-1'-ribulosylformimino)-5-amino-1-(5''-phospho-D-ribosyl)-4-imidazolecarboxamide -> 5-(5-Phospho-D-ribosylaminoformimino)-1-(5-phosphoribosyl)-imidazole-4-carboxamide  (cytosol)
   Genes: 220639

2746. Histidinol dehydrogenase (fwd) (r325_FWD)
   H2O + L-Histidinol + 2 NAD+ -> L-Histidine + 2 NADH  (cytosol)
   Genes: 382637

2747. Histidinol dehydrogenase (rev) (r325_REV)
   L-Histidine + 2 NADH -> H2O + L-Histidinol + 2 NAD+  (cytosol)
   Genes: 382637

2748. Homoaconitate hydratase (fwd) (r352_FWD)
   (Z)-But-1-ene-1,2,4-tricarboxylate + H2O -> Homoisocitrate  (cytosol)
   Genes: 229603

2749. Homoaconitate hydratase (rev) (r352_REV)
   Homoisocitrate -> (Z)-But-1-ene-1,2,4-tricarboxylate + H2O  (cytosol)
   Genes: 229603

2750. Homoisocitrate dehydrogenase (fwd) (r353_FWD)
   Homoisocitrate + NAD+ -> Oxaloglutarate + NADH  (cytosol)
   Genes: 410753

2751. Homoisocitrate dehydrogenase (rev) (r353_REV)
   Oxaloglutarate + NADH -> Homoisocitrate + NAD+  (cytosol)
   Genes: 410753

2752. Chorismate mutase (fwd) (r376_FWD)
   Chorismate -> Prephenate  (cytosol)
   Genes: 270091

2753. Chorismate mutase (rev) (r376_REV)
   Prephenate -> Chorismate  (cytosol)
   Genes: 270091

2754. N-(5'-phosphoribosyl)-anthranilate isomerase (trpC) (fwd) (r383_FWD)
   N-(5-Phospho-D-ribosyl)anthranilate -> 1-(2-Carboxyphenylamino)-1-deoxy-D-ribulose 5-phosphate  (cytosol)

2755. N-(5'-phosphoribosyl)-anthranilate isomerase (trpC) (rev) (r383_REV)
   1-(2-Carboxyphenylamino)-1-deoxy-D-ribulose 5-phosphate -> N-(5-Phospho-D-ribosyl)anthranilate  (cytosol)

2756. Nucleoside-diphosphate kinase (fwd) (r446_FWD)
   ATP + dGDP -> dGTP + ADP  (cytosol)
   Genes: 221285

2757. Nucleoside-diphosphate kinase (rev) (r446_REV)
   dGTP + ADP -> ATP + dGDP  (cytosol)
   Genes: 221285

2758. Guanylate kinase (fwd) (r447_FWD)
   ADP + dGDP -> dGMP + ATP  (cytosol)
   Genes: 30268

2759. Guanylate kinase (rev) (r447_REV)
   dGMP + ATP -> ADP + dGDP  (cytosol)
   Genes: 30268

2760. Adenylate kinase (fwd) (r448_FWD)
   ITP + AMP -> IDP + ADP  (cytosol)
   Genes: 221285

2761. Adenylate kinase (rev) (r448_REV)
   IDP + ADP -> ITP + AMP  (cytosol)
   Genes: 221285